One subsystem of SRR9220757.asm1 (Gibbons-Lab/2021_microbiome_course_data), a genome-scale metabolic model of an organism or community that the file does not name: 10 reactions and 10 genes.
The model file names no subsystems; reactions are grouped by the subsystem or pathway that their identifiers have in BiGG, VMH, KEGG or MetaCyc, so a group may be only a fragment of its pathway.

1. Glycerate kinase, EC 2.7.1.165, 2.7.1.31
   ATP + (R)-Glycerate -> D-Glycerate 2-phosphate + ADP + H+  (cytosol)
   Genes: k141_10_27 or k141_58_57
   Rhea 27377, 27378; KEGG R08572; MetaNetX MNXR100329

2. Phosphoglycerate dehydrogenase, EC 1.1.1.95
   3-Phospho-D-glycerate + NAD+ -> 3-Phosphohydroxypyruvate + H+ + NADH  (cytosol)
   Genes: k141_34_117 or k141_60_82
   Rhea 12641, 12642; KEGG R01513; MetaNetX MNXR102527

3. Phosphoserine transaminase, EC 2.6.1.52
   3-Phosphohydroxypyruvate + L-Glutamate -> 2-Oxoglutarate + O-Phospho-L-serine  (cytosol)
   Rhea 14329, 14330; KEGG R04173; MetaNetX MNXR103225

4. Phosphoserine phosphatase (L-serine), EC 3.1.3.3
   H2O + O-Phospho-L-serine -> Phosphate + L-Serine  (cytosol)
   Genes: k141_10_111
   Rhea 21208, 21209; KEGG R00582; MetaNetX MNXR103260

5. Glycine hydroxymethyltransferase, reversible, EC 2.1.2.1
   L-Serine + 5,6,7,8-Tetrahydrofolate <-> Glycine + H2O + 5,10-Methylenetetrahydrofolate  (cytosol)
   Genes: k141_58_157
   Rhea 15481, 15482; KEGG R00945; MetaNetX MNXR100142

6. Glycine C-acetyltransferase, EC 2.3.1.29, 2.3.1.37
   Acetyl-CoA + Glycine <-> L-2-Amino-3-oxobutanoate + CoA  (cytosol)
   Genes: k141_18_61
   Rhea 20736, 20737; KEGG R00371; MetaNetX MNXR100313

7. L-serine deaminase, EC 4.3.1.15, 4.3.1.17, 4.3.1.19
   L-Serine -> Ammonium + Pyruvate  (cytosol)
   Genes: k141_49_9 or (k141_49_10 and k141_49_9)
   Rhea 19169, 19170; KEGG R00220, R00223; MetaNetX MNXR104339

8. Sarcosine oxidase, EC 1.5.3.1
   H2O + O2 + Sarcosine -> Formaldehyde + Glycine + Hydrogen peroxide  (cytosol)
   Rhea 13313, 13314; KEGG R00610; MetaNetX MNXR104272

9. D-serine deaminase, EC 4.3.1.18
   D-Serine -> Ammonium + Pyruvate  (cytosol)
   Genes: k141_49_9
   Rhea 13977, 13978; KEGG R00221; MetaNetX MNXR104338

10. L-threonine dehydrogenase, EC 1.1.1.103
   NAD+ + L-Threonine -> L-2-Amino-3-oxobutanoate + H+ + NADH  (cytosol)
   Genes: k141_18_62
   Rhea 13161, 13162; KEGG R01465; MetaNetX MNXR103402

Subsystem: Glycine and Serine Metabolism